Phenazine biosynthesis - Streptomyces noursei ATCC 11455
KEGG pathway snr00405
Organism: Streptomyces noursei ATCC 11455 (Prokaryotes > Bacteria > Actinomycetota > Streptomyces)
Projected from a reference pathway through KEGG orthologs, so not all of it need apply to this organism.
Class: Metabolism > Biosynthesis of other secondary metabolites

## Reactions
Chorismate => 2-Amino-2-deoxyisochorismate. 2-Amino-2-deoxyisochorismate + L-Glutamate <=> Chorismate + L-Glutamine (R08956, EC 2.6.1.86). Catalysed by 2-amino-4-deoxychorismate synthase: SNOUR_29770.
Chorismate => Anthranilate. Chorismate + L-Glutamine <=> Anthranilate + Pyruvate + L-Glutamate (R00986, EC 4.1.3.27). Catalysed by anthranilate synthase component I: sgcD (SNOUR_12565), trpE (SNOUR_30165); anthranilate synthase component II: SNOUR_12570.
